Pathway: Metabolic pathways - Xenorhabdus poinarii (part 3 of 8)
KEGG pathway xpo01100
Organism: Xenorhabdus poinarii (Prokaryotes > Bacteria > Enterobacteria > Xenorhabdus)
Projected from a reference pathway through KEGG orthologs, so not all of it need apply to this organism.

[Thiamine biosynthesis, prokaryotes, AIR (+ DXP/tyrosine) => TMP/TPP (module M00127, complete in this genome)]
2. Adenylyl-[sulfur-carrier protein] <=> Thiocarboxy-[sulfur-carrier protein]. [Enzyme]-S-sulfanylcysteine + Adenylyl-[sulfur-carrier protein] + Reduced acceptor <=> AMP + Thiocarboxy-[sulfur-carrier protein] + [Enzyme]-cysteine + Acceptor (R07461, EC 2.8.1.4). Catalysed by tRNA uracil 4-sulfurtransferase: thiI (XPG1_0449).
3. New starting compound: L-Tyrosine <=> Iminoglycine. L-Tyrosine + S-Adenosyl-L-methionine + Reduced acceptor <=> Iminoglycine + 4-Cresol + 5'-Deoxyadenosine + L-Methionine + Acceptor (R10246, EC 4.1.99.19). Catalysed by 2-iminoacetate synthase: thiH (XPG1_3152).
4. 1-Deoxy-D-xylulose 5-phosphate + Iminoglycine + Thiocarboxy-[sulfur-carrier protein] <=> 2-[(2R,5Z)-2-Carboxy-4-methylthiazol-5(2H)-ylidene]ethyl phosphate. 1-Deoxy-D-xylulose 5-phosphate + Iminoglycine + Thiocarboxy-[sulfur-carrier protein] <=> 2-[(2R,5Z)-2-Carboxy-4-methylthiazol-5(2H)-ylidene]ethyl phosphate + Sulfur-carrier protein + 2 H2O (R10247, EC 2.8.1.10). Catalysed by thiazole synthase: thiG (XPG1_3151).
5. 2-[(2R,5Z)-2-Carboxy-4-methylthiazol-5(2H)-ylidene]ethyl phosphate <=> 2-(2-Carboxy-4-methylthiazol-5-yl)ethyl phosphate. Reaction R09977. No gene is listed for this step.
6. New starting compound: Aminoimidazole ribotide <=> 4-Amino-2-methyl-5-(phosphooxymethyl)pyrimidine. Aminoimidazole ribotide + S-Adenosyl-L-methionine <=> 4-Amino-2-methyl-5-(phosphooxymethyl)pyrimidine + 5'-Deoxyadenosine + L-Methionine + Formate + CO (R03472, EC 4.1.99.17). Catalysed by phosphomethylpyrimidine synthase: thiC (XPG1_3147).
7. 4-Amino-2-methyl-5-(phosphooxymethyl)pyrimidine <=> 4-Amino-5-hydroxymethyl-2-methylpyrimidine diphosphate. ATP + 4-Amino-2-methyl-5-(phosphooxymethyl)pyrimidine <=> ADP + 4-Amino-5-hydroxymethyl-2-methylpyrimidine diphosphate (R04509, EC 2.7.4.7). Catalysed by hydroxymethylpyrimidine/phosphomethylpyrimidine kinase: thiD (XPG1_1438).
8. 4-Amino-5-hydroxymethyl-2-methylpyrimidine diphosphate + 2-(2-Carboxy-4-methylthiazol-5-yl)ethyl phosphate <=> Thiamin monophosphate. 4-Amino-5-hydroxymethyl-2-methylpyrimidine diphosphate + 2-(2-Carboxy-4-methylthiazol-5-yl)ethyl phosphate <=> Thiamin monophosphate + Diphosphate + CO2 (R10712, EC 2.5.1.3). Catalysed by thiamine-phosphate pyrophosphorylase: thiE (XPG1_3148).
9. Thiamin monophosphate <=> Thiamin diphosphate. ATP + Thiamin monophosphate <=> ADP + Thiamin diphosphate (R00617, EC 2.7.4.16). Catalysed by thiamine-monophosphate kinase: thiL (XPG1_0434).

[Deoxyribonucleotide biosynthesis, ADP/GDP/CDP/UDP => dATP/dGTP/dCTP/dUTP (module M00053, complete in this genome)]
1. ADP <=> dADP. dADP + Thioredoxin disulfide + H2O <=> Thioredoxin + ADP (R02017, EC 1.17.4.1). Catalysed by ribonucleoside-diphosphate reductase alpha chain: nrdA (XPG1_0862); ribonucleoside-diphosphate reductase beta chain: nrdB (XPG1_0863).
2. dADP <=> dATP. ATP + dADP <=> ADP + dATP (R01137, EC 2.7.4.6). Catalysed by nucleoside-diphosphate kinase: ndk (XPG1_1104).
3. New starting compound: GDP <=> dGDP. dGDP + Thioredoxin disulfide + H2O <=> GDP + Thioredoxin (R02019, EC 1.17.4.1). Catalysed by ribonucleoside-diphosphate reductase alpha chain: nrdA; ribonucleoside-diphosphate reductase beta chain: nrdB.
4. dGDP <=> dGTP. ATP + dGDP <=> ADP + dGTP (R01857, EC 2.7.4.6). Catalysed by nucleoside-diphosphate kinase: ndk.
5. New starting compound: CDP <=> dCDP. dCDP + Thioredoxin disulfide + H2O <=> Thioredoxin + CDP (R02024, EC 1.17.4.1). Catalysed by ribonucleoside-diphosphate reductase alpha chain: nrdA; ribonucleoside-diphosphate reductase beta chain: nrdB.
6. dCDP <=> dCTP. ATP + dCDP <=> ADP + dCTP (R02326, EC 2.7.4.6). Catalysed by nucleoside-diphosphate kinase: ndk.
7. New starting compound: UDP <=> dUDP. dUDP + Thioredoxin disulfide + H2O <=> Thioredoxin + UDP (R02018, EC 1.17.4.1). Catalysed by ribonucleoside-diphosphate reductase alpha chain: nrdA; ribonucleoside-diphosphate reductase beta chain: nrdB.
8. dUDP <=> dUTP. ATP + dUDP <=> ADP + dUTP (R02331, EC 2.7.4.6). Catalysed by nucleoside-diphosphate kinase: ndk.

[Gluconeogenesis, oxaloacetate => fructose-6P (module M00003, complete in this genome)]
1. Oxaloacetate <=> Phosphoenolpyruvate. ATP + Oxaloacetate <=> ADP + Phosphoenolpyruvate + CO2 (R00341, EC 4.1.1.49). Catalysed by phosphoenolpyruvate carboxykinase (ATP): pckA (XPG1_0059).
2. Phosphoenolpyruvate <=> 2-Phospho-D-glycerate. Reaction R00658 (eno), as in step 9 of module M00001.
3. 2-Phospho-D-glycerate <=> 3-Phospho-D-glycerate. Reaction R01518 (gpmA, gpmB), as in step 8 of module M00001.
4. 3-Phospho-D-glycerate <=> 3-Phospho-D-glyceroyl phosphate. Reaction R01512 (pgk), as in step 7 of module M00001.
5. 3-Phospho-D-glyceroyl phosphate <=> D-Glyceraldehyde 3-phosphate. Reaction R01061 (gapA), as in step 6 of module M00001.
6. D-Glyceraldehyde 3-phosphate <=> Glycerone phosphate. Reaction R01015 (tpiA), as in step 5 of module M00001.
7. Glycerone phosphate + D-Glyceraldehyde 3-phosphate <=> D-Fructose 1,6-bisphosphate. Reaction R01068 (fba, fbaB), as in step 4 of module M00001.
8. D-Fructose 1,6-bisphosphate <=> D-Fructose 6-phosphate. D-Fructose 1,6-bisphosphate + H2O <=> D-Fructose 6-phosphate + Orthophosphate (R00762, EC 3.1.3.11). Catalysed by fructose-1,6-bisphosphatase I: fbp (XPG1_3411).

[Siroheme biosynthesis, glutamyl-tRNA => siroheme (module M00846, complete in this genome)]
1. L-Glutamyl-tRNA(Glu) <=> (S)-4-Amino-5-oxopentanoate. Reaction R04109 (hemA), as in step 2 of module M00121.
2. (S)-4-Amino-5-oxopentanoate <=> 5-Aminolevulinate. Reaction R02272 (hemL), as in step 3 of module M00121.
3. 5-Aminolevulinate <=> Porphobilinogen. Reaction R00036 (hemB), as in step 4 of module M00121.
4. Porphobilinogen <=> Hydroxymethylbilane. Reaction R00084 (hemC), as in step 5 of module M00121.
5. Hydroxymethylbilane <=> Uroporphyrinogen III. Reaction R03165 (hemD), as in step 6 of module M00121.
6. Uroporphyrinogen III <=> Precorrin 2. 2 S-Adenosyl-L-methionine + Uroporphyrinogen III <=> 2 S-Adenosyl-L-homocysteine + Precorrin 2 (R03194, EC 2.1.1.107). Catalysed by uroporphyrin-III C-methyltransferase / precorrin-2 dehydrogenase / sirohydrochlorin ferrochelatase: cysG (XPG1_2780); uroporphyrin-III C-methyltransferase: hemX (XPG1_3468).
7. Precorrin 2 <=> Sirohydrochlorin. Precorrin 2 + NAD+ <=> Sirohydrochlorin + NADH + H+ (R03947, EC 1.3.1.76). Catalysed by uroporphyrin-III C-methyltransferase / precorrin-2 dehydrogenase / sirohydrochlorin ferrochelatase: cysG.
8. Sirohydrochlorin <=> Siroheme. Siroheme + 2 H+ <=> Fe2+ + Sirohydrochlorin (R02864, EC 4.99.1.4). Catalysed by uroporphyrin-III C-methyltransferase / precorrin-2 dehydrogenase / sirohydrochlorin ferrochelatase: cysG.

[PreQ1 biosynthesis, GTP => 7-Aminomethyl-7-deazaguanine (module M00988, complete in this genome)]
1. GTP <=> Formamidopyrimidine nucleoside triphosphate. Reaction R00428 (folE), as in step 1 of module M00126.
2. Formamidopyrimidine nucleoside triphosphate <=> 2,5-Diaminopyrimidine nucleoside triphosphate. Reaction R05046 (folE), as in step 2 of module M00126.
3. 2,5-Diaminopyrimidine nucleoside triphosphate <=> 2,5-Diamino-6-(5'-triphosphoryl-3',4'-trihydroxy-2'-oxopentyl)-amino-4-oxopyrimidine. Reaction R05048 (folE), as in step 3 of module M00126.
4. 2,5-Diamino-6-(5'-triphosphoryl-3',4'-trihydroxy-2'-oxopentyl)-amino-4-oxopyrimidine <=> 7,8-Dihydroneopterin 3'-triphosphate. Reaction R04639 (folE), as in step 4 of module M00126.
5. 7,8-Dihydroneopterin 3'-triphosphate <=> 6-Carboxy-5,6,7,8-tetrahydropterin. 7,8-Dihydroneopterin 3'-triphosphate + H2O <=> 6-Carboxy-5,6,7,8-tetrahydropterin + Acetaldehyde + Triphosphate (R09959, EC 4.1.2.50). Catalysed by 6-pyruvoyltetrahydropterin/6-carboxytetrahydropterin synthase: queD (XPG1_2784).
6. 6-Carboxy-5,6,7,8-tetrahydropterin <=> 7-Carboxy-7-carbaguanine. 6-Carboxy-5,6,7,8-tetrahydropterin <=> 7-Carboxy-7-carbaguanine + Ammonia (R10002, EC 4.3.99.3). Catalysed by 7-carboxy-7-deazaguanine synthase: ygcF (XPG1_2785).
7. 7-Carboxy-7-carbaguanine <=> 7-Cyano-7-carbaguanine. 2 ATP + Ammonia + 7-Carboxy-7-carbaguanine <=> 2 AMP + 2 Diphosphate + 7-Cyano-7-carbaguanine (R09978, EC 6.3.4.20). Catalysed by 7-cyano-7-deazaguanine synthase: queC (XPG1_0470).
8. 7-Cyano-7-carbaguanine <=> 7-Aminomethyl-7-carbaguanine. 7-Aminomethyl-7-carbaguanine + 2 NADP+ <=> 7-Cyano-7-carbaguanine + 2 NADPH + 2 H+ (R07605, EC 1.7.1.13). Catalysed by 7-cyano-7-deazaguanine reductase: queF (XPG1_2740).

[Shikimate pathway, phosphoenolpyruvate + erythrose-4P => chorismate (module M00022, complete in this genome)]
1. Phosphoenolpyruvate + D-Erythrose 4-phosphate <=> 2-Dehydro-3-deoxy-D-arabino-heptonate 7-phosphate. Phosphoenolpyruvate + D-Erythrose 4-phosphate + H2O <=> 2-Dehydro-3-deoxy-D-arabino-heptonate 7-phosphate + Orthophosphate (R01826, EC 2.5.1.54). Catalysed by 3-deoxy-7-phosphoheptulonate synthase: aroH (XPG1_1563), aroG (XPG1_2340), aroF (XPG1_2475).
2. 2-Dehydro-3-deoxy-D-arabino-heptonate 7-phosphate <=> 3-Dehydroquinate. 2-Dehydro-3-deoxy-D-arabino-heptonate 7-phosphate <=> 3-Dehydroquinate + Orthophosphate (R03083, EC 4.2.3.4). Catalysed by 3-dehydroquinate synthase: aroB (XPG1_0047).
3. 3-Dehydroquinate <=> 3-Dehydroshikimate. 3-Dehydroquinate <=> 3-Dehydroshikimate + H2O (R03084, EC 4.2.1.10). Catalysed by 3-dehydroquinate dehydratase II: aroQ (XPG1_3336).
4. 3-Dehydroshikimate <=> Shikimate. Shikimate + NADP+ <=> 3-Dehydroshikimate + NADPH + H+ (R02413, EC 1.1.1.25). Catalysed by shikimate dehydrogenase: aroE (XPG1_3507).
5. Shikimate <=> Shikimate 3-phosphate. ATP + Shikimate <=> ADP + Shikimate 3-phosphate (R02412, EC 2.7.1.71). Catalysed by shikimate kinase: aroK (XPG1_0048), aroL (XPG1_2492).
6. Shikimate 3-phosphate <=> 5-O-(1-Carboxyvinyl)-3-phosphoshikimate. Phosphoenolpyruvate + Shikimate 3-phosphate <=> Orthophosphate + 5-O-(1-Carboxyvinyl)-3-phosphoshikimate (R03460, EC 2.5.1.19). Catalysed by 3-phosphoshikimate 1-carboxyvinyltransferase: aroA (XPG1_2204).
7. 5-O-(1-Carboxyvinyl)-3-phosphoshikimate <=> Chorismate. 5-O-(1-Carboxyvinyl)-3-phosphoshikimate <=> Chorismate + Orthophosphate (R01714, EC 4.2.3.5). Catalysed by chorismate synthase: aroC (XPG1_1183).

[Pyridoxal phosphate biosynthesis, erythrose-4P => pyridoxal-P (module M00124, complete in this genome)]
1. D-Erythrose 4-phosphate <=> 4-Phospho-D-erythronate. D-Erythrose 4-phosphate + NAD+ + H2O <=> 4-Phospho-D-erythronate + NADH + H+ (R01825, EC 1.2.1.72). Catalysed by D-erythrose 4-phosphate dehydrogenase: epd (XPG1_0286).
2. 4-Phospho-D-erythronate <=> 2-Oxo-3-hydroxy-4-phosphobutanoate. 4-Phospho-D-erythronate + NAD+ <=> 2-Oxo-3-hydroxy-4-phosphobutanoate + NADH + H+ (R04210, EC 1.1.1.290). Catalysed by erythronate-4-phosphate dehydrogenase: pdxB (XPG1_1201).
3. 2-Oxo-3-hydroxy-4-phosphobutanoate <=> O-Phospho-4-hydroxy-L-threonine. O-Phospho-4-hydroxy-L-threonine + 2-Oxoglutarate <=> 2-Oxo-3-hydroxy-4-phosphobutanoate + L-Glutamate (R05085, EC 2.6.1.52). Catalysed by phosphoserine aminotransferase: serC (XPG1_2205).
4. O-Phospho-4-hydroxy-L-threonine <=> 2-Amino-3-oxo-4-phosphonooxybutyrate. O-Phospho-4-hydroxy-L-threonine + NAD+ <=> 2-Amino-3-oxo-4-phosphonooxybutyrate + NADH + H+ (R05681, EC 1.1.1.262). Catalysed by 4-hydroxythreonine-4-phosphate dehydrogenase: pdxA (XPG1_3379).
5. 2-Amino-3-oxo-4-phosphonooxybutyrate <=> 3-Amino-2-oxopropyl phosphate. 2-Amino-3-oxo-4-phosphonooxybutyrate <=> 3-Amino-2-oxopropyl phosphate + CO2 (R07406, EC 1.1.1.262). Catalysed by 4-hydroxythreonine-4-phosphate dehydrogenase: pdxA.
6. 3-Amino-2-oxopropyl phosphate <=> Pyridoxine phosphate. 3-Amino-2-oxopropyl phosphate + 1-Deoxy-D-xylulose 5-phosphate <=> Pyridoxine phosphate + Orthophosphate + 2 H2O (R05838, EC 2.6.99.2). Catalysed by pyridoxine 5-phosphate synthase: pdxJ (XPG1_0991).
7. Pyridoxine phosphate <=> Pyridoxal phosphate. Pyridoxine phosphate + Oxygen <=> Hydrogen peroxide + Pyridoxal phosphate (R00278, EC 1.4.3.5). Catalysed by pyridoxamine 5'-phosphate oxidase: pdxH (XPG1_1589).

[UDP-MurNAc biosynthesis, Fru-6P => UDP-MurNAc (module M00995, complete in this genome)]
1. D-Fructose 6-phosphate <=> D-Glucosamine 6-phosphate. L-Glutamine + D-Fructose 6-phosphate <=> L-Glutamate + D-Glucosamine 6-phosphate (R00768, EC 2.6.1.16). Catalysed by glutamine---fructose-6-phosphate transaminase (isomerizing): glmS (XPG1_0012).
2. D-Glucosamine 6-phosphate <=> alpha-D-Glucosamine 1-phosphate. alpha-D-Glucosamine 1-phosphate <=> D-Glucosamine 6-phosphate (R02060, EC 5.4.2.10). Catalysed by phosphoglucosamine mutase: glmM (XPG1_3393).
3. alpha-D-Glucosamine 1-phosphate <=> N-Acetyl-alpha-D-glucosamine 1-phosphate. Acetyl-CoA + alpha-D-Glucosamine 1-phosphate <=> CoA + N-Acetyl-alpha-D-glucosamine 1-phosphate (R05332, EC 2.3.1.157). Catalysed by bifunctional UDP-N-acetylglucosamine pyrophosphorylase / glucosamine-1-phosphate N-acetyltransferase: glmU (XPG1_0013).
4. N-Acetyl-alpha-D-glucosamine 1-phosphate <=> UDP-N-acetyl-alpha-D-glucosamine. UTP + N-Acetyl-alpha-D-glucosamine 1-phosphate <=> Diphosphate + UDP-N-acetyl-alpha-D-glucosamine (R00416, EC 2.7.7.23). Catalysed by bifunctional UDP-N-acetylglucosamine pyrophosphorylase / glucosamine-1-phosphate N-acetyltransferase: glmU.
5. UDP-N-acetyl-alpha-D-glucosamine <=> UDP-N-acetyl-3-(1-carboxyvinyl)-D-glucosamine. Phosphoenolpyruvate + UDP-N-acetyl-alpha-D-glucosamine <=> UDP-N-acetyl-3-(1-carboxyvinyl)-D-glucosamine + Orthophosphate (R00660, EC 2.5.1.7). Catalysed by UDP-N-acetylglucosamine 1-carboxyvinyltransferase: murA (XPG1_3295).
6. UDP-N-acetyl-3-(1-carboxyvinyl)-D-glucosamine <=> UDP-N-acetylmuramate. UDP-N-acetylmuramate + NAD+ <=> UDP-N-acetyl-3-(1-carboxyvinyl)-D-glucosamine + NADH + H+ (R03191, EC 1.3.1.98). Catalysed by UDP-N-acetylmuramate dehydrogenase: murB (XPG1_3553). Alternatively: UDP-N-acetylmuramate + NADP+ <=> UDP-N-acetyl-3-(1-carboxyvinyl)-D-glucosamine + NADPH + H+ (R03192, EC 1.3.1.98). Catalysed by UDP-N-acetylmuramate dehydrogenase: murB.

[Methylcitrate cycle (module M00982, complete in this genome)]
1. Oxaloacetate + Propanoyl-CoA <=> 2-Methylcitrate. 2-Methylcitrate + CoA <=> Propanoyl-CoA + Oxaloacetate + H2O (R00931, EC 2.3.3.5). Catalysed by 2-methylcitrate synthase: prpC.
2. 2-Methylcitrate <=> 2-Methyl-trans-aconitate. Reaction R11263. No gene is listed for this step.
3. 2-Methyl-trans-aconitate <=> (Z)-But-2-ene-1,2,3-tricarboxylate. Reaction R11264. No gene is listed for this step.
  Alternative to steps 2-3: 2-Methylcitrate <=> (Z)-But-2-ene-1,2,3-tricarboxylate. 2-Methylcitrate <=> (Z)-But-2-ene-1,2,3-tricarboxylate + H2O (R04424, EC 4.2.1.79). Catalysed by 2-methylcitrate dehydratase: prpD (XPG1_0851).
4. (Z)-But-2-ene-1,2,3-tricarboxylate <=> (2S,3R)-3-Hydroxybutane-1,2,3-tricarboxylate. (2S,3R)-3-Hydroxybutane-1,2,3-tricarboxylate <=> (Z)-But-2-ene-1,2,3-tricarboxylate + H2O (R04425, EC 4.2.1.99). Catalysed by aconitate hydratase 2 / 2-methylisocitrate dehydratase: acnB; aconitate hydratase A / 2-methylisocitrate dehydratase: acnA.
5. (2S,3R)-3-Hydroxybutane-1,2,3-tricarboxylate <=> Succinate. (2S,3R)-3-Hydroxybutane-1,2,3-tricarboxylate <=> Pyruvate + Succinate (R00409, EC 4.1.3.30). Catalysed by isocitrate/methylisocitrate lyase: aceA (XPG1_3129); methylisocitrate lyase: prpB (XPG1_0853).
6. Succinate <=> Fumarate. Reaction R02164 (sdhA, sdhB, sdhC, sdhD, frdA, frdB, frdC, frdD), as in step 8 of module M00009.
7. Fumarate <=> (S)-Malate. Reaction R01082 (fumC), as in step 9 of module M00009.
8. (S)-Malate <=> Oxaloacetate. Reaction R00342 (mdh), as in step 10 of module M00009.

[Tryptophan biosynthesis, chorismate => tryptophan (module M00023, complete in this genome)]
1. Chorismate <=> Anthranilate. Chorismate + Ammonia <=> Anthranilate + Pyruvate + H2O (R00985, EC 4.1.3.27). Catalysed by anthranilate synthase component I: trpE (XPG1_1668); anthranilate synthase component II: trpG (XPG1_1667). Alternatively: Chorismate + L-Glutamine <=> Anthranilate + Pyruvate + L-Glutamate (R00986, EC 4.1.3.27). Catalysed by anthranilate synthase component I: trpE; anthranilate synthase component II: trpG.
2. Anthranilate <=> N-(5-Phospho-D-ribosyl)anthranilate. N-(5-Phospho-D-ribosyl)anthranilate + Diphosphate <=> Anthranilate + 5-Phospho-alpha-D-ribose 1-diphosphate (R01073, EC 2.4.2.18). Catalysed by anthranilate phosphoribosyltransferase: trpD (XPG1_1666).
3. N-(5-Phospho-D-ribosyl)anthranilate <=> 1-(2-Carboxyphenylamino)-1-deoxy-D-ribulose 5-phosphate (R03509, EC 5.3.1.24). Catalysed by indole-3-glycerol phosphate synthase / phosphoribosylanthranilate isomerase: trpC (XPG1_1665).
4. 1-(2-Carboxyphenylamino)-1-deoxy-D-ribulose 5-phosphate <=> Indoleglycerol phosphate. 1-(2-Carboxyphenylamino)-1-deoxy-D-ribulose 5-phosphate <=> Indoleglycerol phosphate + CO2 + H2O (R03508, EC 4.1.1.48). Catalysed by indole-3-glycerol phosphate synthase / phosphoribosylanthranilate isomerase: trpC.
5. Indoleglycerol phosphate <=> L-Tryptophan. L-Serine + Indoleglycerol phosphate <=> L-Tryptophan + D-Glyceraldehyde 3-phosphate + H2O (R02722, EC 4.2.1.20). Catalysed by tryptophan synthase alpha chain: trpA (XPG1_1663); tryptophan synthase beta chain: trpB (XPG1_1664).

[De novo pyrimidine biosynthesis, glutamine (+ PRPP) => UMP (module M00051, complete in this genome)]
1. L-Glutamine <=> Carbamoyl phosphate. 2 ATP + L-Glutamine + HCO3- + H2O <=> 2 ADP + Orthophosphate + L-Glutamate + Carbamoyl phosphate (R00575, EC 6.3.5.5). Catalysed by carbamoyl-phosphate synthase large subunit: carB (XPG1_2839); carbamoyl-phosphate synthase small subunit: carA (XPG1_2838).
2. Carbamoyl phosphate <=> N-Carbamoyl-L-aspartate. Carbamoyl phosphate + L-Aspartate <=> Orthophosphate + N-Carbamoyl-L-aspartate (R01397, EC 2.1.3.2). Catalysed by aspartate carbamoyltransferase catalytic subunit: pyrB (XPG1_0415); aspartate carbamoyltransferase regulatory subunit: pyrI (XPG1_0571).
3. N-Carbamoyl-L-aspartate <=> (S)-Dihydroorotate. (S)-Dihydroorotate + H2O <=> N-Carbamoyl-L-aspartate (R01993, EC 3.5.2.3). Catalysed by dihydroorotase: pyrC (XPG1_2107).
4. (S)-Dihydroorotate <=> Orotate. (S)-Dihydroorotate + Quinone <=> Orotate + Hydroquinone (R01868, EC 1.3.5.2). Catalysed by dihydroorotate dehydrogenase: pyrD (XPG1_2161).
5. Orotate + 5-Phospho-alpha-D-ribose 1-diphosphate <=> Orotidine 5'-phosphate. Orotidine 5'-phosphate + Diphosphate <=> Orotate + 5-Phospho-alpha-D-ribose 1-diphosphate (R01870, EC 2.4.2.10). Catalysed by orotate phosphoribosyltransferase: pyrE (XPG1_3653).
6. Orotidine 5'-phosphate <=> UMP. Orotidine 5'-phosphate <=> UMP + CO2 (R00965, EC 4.1.1.23). Catalysed by orotidine-5'-phosphate decarboxylase: pyrF (XPG1_1683).

[Glyoxylate cycle (module M00012, complete in this genome)]
1. Acetyl-CoA + Oxaloacetate <=> Citrate. Reaction R00351 (gltA, prpC), as in step 1 of module M00009.
2. Citrate <=> cis-Aconitate. Reaction R01325 (acnB, acnA), as in step 2 of module M00009.
3. cis-Aconitate <=> Isocitrate. Reaction R01900 (acnB, acnA), as in step 2 of module M00009.
4. Isocitrate <=> Glyoxylate. Isocitrate <=> Succinate + Glyoxylate (R00479, EC 4.1.3.1). Catalysed by isocitrate/methylisocitrate lyase: aceA.
5. Acetyl-CoA + Glyoxylate <=> (S)-Malate. (S)-Malate + CoA <=> Acetyl-CoA + H2O + Glyoxylate (R00472, EC 2.3.3.9). Catalysed by malate synthase: aceB (XPG1_3130).
6. (S)-Malate <=> Oxaloacetate. Reaction R00342 (mdh), as in step 10 of module M00009.

[Und-P-alpha-L-Ara4N biosynthesis, UDP-Glc => UDP-L-Ara4FN => Und-P-alpha-L-Ara4N (module M00761, complete in this genome)]
1. UDP-glucose <=> UDP-glucuronate. UDP-glucose + H2O + 2 NAD+ <=> UDP-glucuronate + 2 NADH + 2 H+ (R00286, EC 1.1.1.22). Catalysed by UDPglucose 6-dehydrogenase: udg (XPG1_1643).
2. UDP-glucuronate <=> UDP-L-Ara4O. UDP-glucuronate + NAD+ <=> UDP-L-Ara4O + CO2 + NADH + H+ (R07658, EC 1.1.1.305). Catalysed by UDP-4-amino-4-deoxy-L-arabinose formyltransferase / UDP-glucuronic acid dehydrogenase (UDP-4-keto-hexauronic acid decarboxylating): pbgP (XPG1_1548).
3. UDP-L-Ara4O <=> UDP-L-Ara4N. UDP-L-Ara4O + L-Glutamate <=> UDP-L-Ara4N + 2-Oxoglutarate (R07659, EC 2.6.1.87). Catalysed by UDP-4-amino-4-deoxy-L-arabinose-oxoglutarate aminotransferase: pgbP (XPG1_1546).
4. UDP-L-Ara4N <=> UDP-L-Ara4FN. 10-Formyltetrahydrofolate + UDP-L-Ara4N <=> Tetrahydrofolate + UDP-L-Ara4FN (R07660, EC 2.1.2.13). Catalysed by UDP-4-amino-4-deoxy-L-arabinose formyltransferase / UDP-glucuronic acid dehydrogenase (UDP-4-keto-hexauronic acid decarboxylating): pbgP.
5. UDP-L-Ara4FN <=> Undecaprenyl phosphate alpha-L-Ara4FN. UDP-L-Ara4FN + di-trans,poly-cis-Undecaprenyl phosphate <=> Undecaprenyl phosphate alpha-L-Ara4FN + UDP (R07661, EC 2.4.2.53). Catalysed by undecaprenyl-phosphate 4-deoxy-4-formamido-L-arabinose transferase: pbgP (XPG1_1547).
6. Undecaprenyl phosphate alpha-L-Ara4FN <=> Undecaprenyl phosphate alpha-L-Ara4N. Undecaprenyl phosphate alpha-L-Ara4FN + H2O <=> Undecaprenyl phosphate alpha-L-Ara4N + Formate (R07662, EC 3.5.1.-). Catalysed by undecaprenyl phosphate-alpha-L-ara4FN deformylase: pbgP (XPG1_1549).

[Pyrimidine deoxyribonucleotide biosynthesis, UDP => dTTP (module M00938, complete in this genome)]
1. UDP <=> dUDP. Reaction R02018 (nrdA, nrdB), as in step 7 of module M00053.
2. dUDP <=> dUTP. Reaction R02331 (ndk), as in step 8 of module M00053.
3. dUTP <=> dUMP. dUTP + H2O <=> dUMP + Diphosphate (R02100, EC 3.6.1.23). Catalysed by dUTP diphosphatase: dut (XPG1_3651).
4. dUMP <=> dTMP. dUMP + 5,10-Methylenetetrahydrofolate <=> Dihydrofolate + dTMP (R02101, EC 2.1.1.45). Catalysed by thymidylate synthase: thyA (XPG1_3243).
5. dTMP <=> dTDP. ATP + dTMP <=> ADP + dTDP (R02094, EC 2.7.4.9). Catalysed by dTMP kinase: tmk (XPG1_1323).
6. dTDP <=> dTTP. ATP + dTDP <=> ADP + dTTP (R02093, EC 2.7.4.6). Catalysed by nucleoside-diphosphate kinase: ndk.

[Guanine ribonucleotide biosynthesis, IMP => GDP,GTP (module M00050, complete in this genome)]
1. IMP <=> Xanthosine 5'-phosphate. IMP + NAD+ + H2O <=> Xanthosine 5'-phosphate + NADH + H+ (R01130, EC 1.1.1.205). Catalysed by IMP dehydrogenase: guaB (XPG1_1478).
2. Xanthosine 5'-phosphate <=> GMP. ATP + Xanthosine 5'-phosphate + Ammonia <=> AMP + Diphosphate + GMP (R01230, EC 6.3.5.2). Catalysed by GMP synthase (glutamine-hydrolysing): guaA (XPG1_1479). Alternatively: ATP + Xanthosine 5'-phosphate + L-Glutamine + H2O <=> AMP + Diphosphate + GMP + L-Glutamate (R01231, EC 6.3.5.2). Catalysed by GMP synthase (glutamine-hydrolysing): guaA.
3. GMP <=> GDP. ATP + GMP <=> ADP + GDP (R00332, EC 2.7.4.8). Catalysed by guanylate kinase: gmk (XPG1_0198).
4. GDP <=> GTP. ATP + GDP <=> ADP + GTP (R00330, EC 2.7.4.6). Catalysed by nucleoside-diphosphate kinase: ndk.

[Pyrimidine ribonucleotide biosynthesis, UMP => UDP/UTP,CDP/CTP (module M00052, complete in this genome)]
1. UMP <=> UDP. ATP + UMP <=> ADP + UDP (R00158, EC 2.7.4.22). Catalysed by uridylate kinase: pyrH (XPG1_2967).
2. UDP <=> UTP. ATP + UDP <=> ADP + UTP (R00156, EC 2.7.4.6). Catalysed by nucleoside-diphosphate kinase: ndk.
3. UTP <=> CTP. ATP + UTP + Ammonia <=> ADP + Orthophosphate + CTP (R00571, EC 6.3.4.2). Catalysed by CTP synthase: pyrG (XPG1_0635). Alternatively: ATP + UTP + L-Glutamine + H2O <=> ADP + Orthophosphate + CTP + L-Glutamate (R00573, EC 6.3.4.2). Catalysed by CTP synthase: pyrG.
4. CTP <=> CDP. ATP + CDP <=> ADP + CTP (R00570, EC 2.7.4.6). Catalysed by nucleoside-diphosphate kinase: ndk.

[ADP-LDmanHep biosynthesis, sedoheptulose-7P => ADP-LDmanHep (module M00064, complete in this genome)]
1. Sedoheptulose 7-phosphate <=> D-glycero-beta-D-manno-Heptose 7-phosphate (R05645, EC 5.3.1.28). Catalysed by D-sedoheptulose 7-phosphate isomerase: gmhA (XPG1_2521).
2. D-glycero-beta-D-manno-Heptose 7-phosphate <=> D-glycero-beta-D-manno-Heptose 1,7-bisphosphate. ATP + D-glycero-beta-D-manno-Heptose 7-phosphate <=> ADP + D-glycero-beta-D-manno-Heptose 1,7-bisphosphate (R05646, EC 2.7.1.167). Catalysed by D-beta-D-heptose 7-phosphate kinase / D-beta-D-heptose 1-phosphate adenosyltransferase: hldE (XPG1_3007).
3. D-glycero-beta-D-manno-Heptose 1,7-bisphosphate <=> D-glycero-beta-D-manno-Heptose 1-phosphate. D-glycero-beta-D-manno-Heptose 1,7-bisphosphate + H2O <=> D-glycero-beta-D-manno-Heptose 1-phosphate + Orthophosphate (R05647, EC 3.1.3.82). Catalysed by D-glycero-D-manno-heptose 1,7-bisphosphate phosphatase: gmhB (XPG1_2794).
4. D-glycero-beta-D-manno-Heptose 1-phosphate <=> ADP-D-glycero-beta-D-manno-heptose. ATP + D-glycero-beta-D-manno-Heptose 1-phosphate <=> Diphosphate + ADP-D-glycero-beta-D-manno-heptose (R05644, EC 2.7.7.70). Catalysed by D-beta-D-heptose 7-phosphate kinase / D-beta-D-heptose 1-phosphate adenosyltransferase: hldE.
5. ADP-D-glycero-beta-D-manno-heptose <=> ADP-L-glycero-beta-D-manno-heptose (R05176, EC 5.1.3.20). Catalysed by ADP-L-glycero-D-manno-heptose 6-epimerase: hldD (XPG1_3628).

[Coenzyme A biosynthesis, pantothenate => CoA (module M00120, complete in this genome)]
1. Pantothenate <=> D-4'-Phosphopantothenate. ATP + Pantothenate <=> ADP + D-4'-Phosphopantothenate (R03018, EC 2.7.1.33). Catalysed by type I pantothenate kinase: coaA (XPG1_3549).
2. D-4'-Phosphopantothenate <=> (R)-4'-Phosphopantothenoyl-L-cysteine. CTP + D-4'-Phosphopantothenate + L-Cysteine <=> CMP + Diphosphate + (R)-4'-Phosphopantothenoyl-L-cysteine (R04231, EC 6.3.2.5). Catalysed by phosphopantothenoylcysteine decarboxylase / phosphopantothenate---cysteine ligase: coaBC (XPG1_3650).
3. (R)-4'-Phosphopantothenoyl-L-cysteine <=> Pantetheine 4'-phosphate. (R)-4'-Phosphopantothenoyl-L-cysteine <=> Pantetheine 4'-phosphate + CO2 (R03269, EC 4.1.1.36). Catalysed by phosphopantothenoylcysteine decarboxylase / phosphopantothenate---cysteine ligase: coaBC.
4. Pantetheine 4'-phosphate <=> Dephospho-CoA. ATP + Pantetheine 4'-phosphate <=> Diphosphate + Dephospho-CoA (R03035, EC 2.7.7.3). Catalysed by pantetheine-phosphate adenylyltransferase: coaD (XPG1_3639).
5. Dephospho-CoA <=> CoA. ATP + Dephospho-CoA <=> ADP + CoA (R00130, EC 2.7.1.24). Catalysed by dephospho-CoA kinase: coaE (XPG1_0694).

[Biotin biosynthesis, pimeloyl-ACP/CoA => biotin (module M00123, complete in this genome)]
1. Pimeloyl-[acyl-carrier protein] <=> 8-Amino-7-oxononanoate. Pimeloyl-[acyl-carrier protein] + L-Alanine <=> 8-Amino-7-oxononanoate + Acyl-carrier protein + CO2 (R10124, EC 2.3.1.47). Catalysed by 8-amino-7-oxononanoate synthase: bioF (XPG1_2323).
2. New starting compound: Pimeloyl-CoA <=> 8-Amino-7-oxononanoate. Pimeloyl-CoA + L-Alanine <=> 8-Amino-7-oxononanoate + CoA + CO2 (R03210, EC 2.3.1.47). Catalysed by 8-amino-7-oxononanoate synthase: bioF.
3. 8-Amino-7-oxononanoate <=> 7,8-Diaminononanoate. S-Adenosyl-L-methionine + 8-Amino-7-oxononanoate <=> S-Adenosyl-4-methylthio-2-oxobutanoate + 7,8-Diaminononanoate (R03231, EC 2.6.1.62). Catalysed by adenosylmethionine---8-amino-7-oxononanoate aminotransferase: bioA (XPG1_2325).
4. 7,8-Diaminononanoate <=> Dethiobiotin. ATP + 7,8-Diaminononanoate + CO2 <=> ADP + Orthophosphate + Dethiobiotin (R03182, EC 6.3.3.3). Catalysed by dethiobiotin synthetase: bioD (XPG1_1707), bioD (XPG1_2321).
5. Dethiobiotin <=> Biotin. Dethiobiotin + Sulfur donor + 2 S-Adenosyl-L-methionine + 2 e- + 2 H+ <=> Biotin + 2 L-Methionine + 2 5'-Deoxyadenosine (R01078, EC 2.8.1.6). Catalysed by biotin synthase: bioB (XPG1_2324).

[Galactonate degradation, De Ley-Doudoroff pathway, galactonate => glycerate-3P (module M00552, complete in this genome)]
1. D-Galactonate <=> 2-Dehydro-3-deoxy-D-galactonate. D-Galactonate <=> 2-Dehydro-3-deoxy-D-galactonate + H2O (R03033, EC 4.2.1.6). Catalysed by galactonate dehydratase: dgoD (XPG1_2173).
2. 2-Dehydro-3-deoxy-D-galactonate <=> 2-Dehydro-3-deoxy-6-phospho-D-galactonate. ATP + 2-Dehydro-3-deoxy-D-galactonate <=> ADP + 2-Dehydro-3-deoxy-6-phospho-D-galactonate (R03387, EC 2.7.1.58). Catalysed by 2-dehydro-3-deoxygalactonokinase: dgoK (XPG1_2171).
3. 2-Dehydro-3-deoxy-6-phospho-D-galactonate <=> D-Glyceraldehyde 3-phosphate. 2-Dehydro-3-deoxy-6-phospho-D-galactonate <=> Pyruvate + D-Glyceraldehyde 3-phosphate (R01064, EC 4.1.2.21). Catalysed by 2-dehydro-3-deoxyphosphogalactonate aldolase: dgoA (XPG1_2172).
4. D-Glyceraldehyde 3-phosphate <=> 3-Phospho-D-glyceroyl phosphate. Reaction R01061 (gapA), as in step 6 of module M00001.
5. 3-Phospho-D-glyceroyl phosphate <=> 3-Phospho-D-glycerate. Reaction R01512 (pgk), as in step 7 of module M00001.

[Arginine succinyltransferase pathway, arginine => glutamate (module M00879, complete in this genome)]
1. L-Arginine <=> N2-Succinyl-L-arginine. Succinyl-CoA + L-Arginine <=> CoA + N2-Succinyl-L-arginine (R00832, EC 2.3.1.109). Catalysed by arginine N-succinyltransferase: astA (XPG1_1215).
2. N2-Succinyl-L-arginine <=> N2-Succinyl-L-ornithine. N2-Succinyl-L-arginine + 2 H2O <=> N2-Succinyl-L-ornithine + CO2 + 2 Ammonia (R04189, EC 3.5.3.23). Catalysed by succinylarginine dihydrolase: astB (XPG1_1217).
